Nucleotide interconversion in Atopobium vaginae DSM 15829
Subsystem of AGORA2 Atopobium vaginae DSM 15829, a genome-scale metabolic model of Atopobium vaginae DSM 15829, version 2.01. It holds 36 reactions and 17 genes.

- AMP + ATP <-> 2 ADP in the cytosol. Adenylate Kinase (EC 2.7.4.3), encoded by E3C_RS0102490. Rhea 12976; KEGG R00127; MetaNetX MNXR95450.
- ADPribose + Water -> AMP + 2 proton + alpha-D-Ribose 5-phosphate in the cytosol. ADPribose Diphosphatase (EC 3.6.1.13), encoded by E3C_RS0103360. MetaNetX MNXR95480.
- L-aspartate + GTP + IMP -> N6-(1,2-Dicarboxyethyl)-AMP + GDP + 2 proton + hydrogenphosphate in the cytosol. Adenylosuccinate Synthase (EC 6.3.4.4), encoded by E3C_RS0103370. Rhea 15756; KEGG R01135; MetaNetX MNXR95495.
- AMP + Water -> Adenine + alpha-D-Ribose 5-phosphate in the cytosol. AMP nucleosidase (EC 3.2.2.4), no gene assigned. MetaNetX MNXR68363.
- Water + adenosine 3,5-bismonophosphate(4-) -> AMP + hydrogenphosphate in the cytosol. 3, 5-Bisphosphate Nucleotidase (EC 3.1.3.7, 3.1.3.97), no gene assigned. Rhea 10043; KEGG R00188; MetaNetX MNXR96321.
- ATP + Ammonium + UTP -> ADP + CTP + 2 proton + hydrogenphosphate in the cytosol. CTP Synthase (NH3) (EC 6.3.4.2), encoded by E3C_RS0102025. Rhea 16600; KEGG R00571; MetaNetX MNXR96944.
- ATP + CDP <-> ADP + CTP in the cytosol. Nucleoside-Diphosphate Kinase (ATP:CDP) (EC 2.7.4.6), no gene assigned. Rhea 25240; KEGG R00570; MetaNetX MNXR101936.
- CTP + Reduced thioredoxin -> dCTP + Water + Oxidized thioredoxin in the cytosol. ribonucleoside-triphosphate reductase (CTP) (EC 1.17.4.2), encoded by E3C_RS06400. KEGG R02022; MetaNetX MNXR104076.
- Cytidine + ITP(3-) -> CMP + proton + IDP(3-) in the cytosol. ITPcytidine 5-phosphotransferase (EC 2.7.4.14), encoded by E3C_RS0105465. MetaNetX MNXR73711.
- ATP + CMP <-> ADP + CDP in the cytosol. Cytidylate Kinase (CMP) (EC 2.7.4.14, 2.7.4.25), encoded by E3C_RS0105465. Rhea 11603; KEGG R00512; MetaNetX MNXR97047.
- CDP + Reduced thioredoxin -> dCDP + Water + Oxidized thioredoxin in the cytosol. Ribonucleoside-Diphosphate Reductase (CDP) (EC 1.17.4.1), encoded by E3C_RS0100335 and E3C_RS0100325 and E3C_RS0100330. KEGG R02024; MetaNetX MNXR104064.
- ATP + dCMP <-> ADP + dCDP in the cytosol. Cytidylate Kinase (dCMP) (EC 2.7.4.13, 2.7.4.14, 2.7.4.25), encoded by E3C_RS0105465. Rhea 25097; KEGG R01665; MetaNetX MNXR97053.
- 2-deoxyadenosine + Water + proton -> Deoxyinosine + Ammonium in the cytosol. Deoxyadenosine Deaminase (EC 3.5.4.4), encoded by E3C_RS0101290. Rhea 28193; KEGG R02556; MetaNetX MNXR97076.
- ATP + dGMP <-> ADP + dGDP in the cytosol. Deoxyguanylate Kinase (dGMP:ATP) (EC 2.7.4.12, 2.7.4.13, 2.7.4.8), encoded by E3C_RS06370. Rhea 12700; KEGG R02090; MetaNetX MNXR97320.
- Guanosine + Water -> Guanine + D-ribose in the cytosol. Guanosine ribohydrolase (EC 3.2.2.1), encoded by E3C_RS0104365. MetaNetX MNXR69180.
- Water + IMP + Nicotinamide adenine dinucleotide -> proton + Nicotinamide adenine dinucleotide - reduced + Xanthosine 5-phosphate in the cytosol. IMP Dehydrogenase (EC 1.1.1.205), encoded by E3C_RS0102835. Rhea 11711; KEGG R01130; MetaNetX MNXR100830.
- ATP + L-glutamine + Water + Xanthosine 5-phosphate -> AMP + L-glutamate + GMP + 2 proton + Diphosphate in the cytosol. GMP Synthase (EC 6.3.5.2), encoded by E3C_RS0104545. Rhea 11683; KEGG R01231; MetaNetX MNXR100384.
- ATP + GMP <-> ADP + GDP in the cytosol. Guanylate Kinase (GMP:ATP) (EC 2.7.4.8), encoded by E3C_RS06370. Rhea 20783; KEGG R00332; MetaNetX MNXR100144.
- dATP + GMP <-> dADP + GDP in the cytosol. guanylate kinase (GMPdATP) (EC 2.7.4.8), encoded by E3C_RS06370. MetaNetX MNXR69139.
- ATP + dAMP(2-) <-> ADP + dADP in the cytosol. ATP:AMP Phosphotransferase Ec:2.7.4.11, encoded by E3C_RS0102490. MetaNetX MNXR68634.
- Water + Inosine -> Hypoxanthine + D-ribose in the cytosol. Inosine hydrolase (EC 3.2.2.8), encoded by E3C_RS0104365. MetaNetX MNXR69281.
- ATP + GDP <-> ADP + GTP in the cytosol. Nucleoside-Diphosphate Kinase (ATP:GDP) (EC 2.7.4.6), no gene assigned. Rhea 27689; KEGG R00330; MetaNetX MNXR96119.
- ADP + Reduced thioredoxin -> dADP + Water + Oxidized thioredoxin in the cytosol. Ribonucleoside-Diphosphate Reductase (ADP) (EC 1.17.4.1), encoded by E3C_RS0100335 and E3C_RS0100325 and E3C_RS0100330. KEGG R02017; MetaNetX MNXR104060.
- GDP + Reduced thioredoxin -> dGDP + Water + Oxidized thioredoxin in the cytosol. Ribonucleoside-Diphosphate Reductase (GDP) (EC 1.17.4.1), encoded by E3C_RS0100335 and E3C_RS0100330 and E3C_RS0100325. KEGG R02019; MetaNetX MNXR104062.
- Reduced thioredoxin + UDP -> dUDP + Water + Oxidized thioredoxin in the cytosol. Ribonucleoside-Diphosphate Reductase (UDP) (EC 1.17.4.1), encoded by E3C_RS0100335 and E3C_RS0100330 and E3C_RS0100325. KEGG R02018; MetaNetX MNXR104066.
- ATP + Reduced thioredoxin -> dATP + Water + Oxidized thioredoxin in the cytosol. ribonucleoside-triphosphate reductase (ATP) (EC 1.17.4.2), encoded by E3C_RS06400. KEGG R02014; MetaNetX MNXR104070.
- GTP + Reduced thioredoxin -> dGTP + Water + Oxidized thioredoxin in the cytosol. ribonucleoside-triphosphate reductase (GTP) (EC 1.17.4.2), encoded by E3C_RS06400. KEGG R02020; MetaNetX MNXR104073.
- dGTP + Water -> Deoxyguanosine + triphosphate(5-) in the cytosol. Nucleoside triphosphate tripolyhydrolase (EC 3.1.5.1), encoded by E3C_RS0101770. MetaNetX MNXR69563.
- AMP + triphosphate(5-) <-> ADP + Diphosphate in the cytosol. adenylate kinase (Inorganic triphosphate) (EC 2.7.4.3), encoded by E3C_RS0102490. MetaNetX MNXR480.
- Reduced thioredoxin + UTP -> dUTP + Water + Oxidized thioredoxin in the cytosol. ribonucleoside-triphosphate reductase (UTP) (EC 1.17.4.2), encoded by E3C_RS06400. KEGG R02023; MetaNetX MNXR104079.
- dUMP + 5,10-Methylenetetrahydrofolate -> 7,8-Dihydrofolate + dTMP in the cytosol. Thymidylate Synthase (EC 2.1.1.45), encoded by E3C_RS0105805. KEGG R02101; MetaNetX MNXR104889.
- ATP + dTMP -> ADP + dTDP in the cytosol. DTMP Kinase (EC 2.7.4.12, 2.7.4.13, 2.7.4.9), encoded by E3C_RS0103825. Rhea 13520; KEGG R02094; MetaNetX MNXR97804.
- ATP + dTDP <-> ADP + dTTP in the cytosol. Nucleoside-Diphosphate Kinase (ATP:dTDP) (EC 2.7.4.6), no gene assigned. Rhea 27685; KEGG R02093; MetaNetX MNXR101937.
- ATP + UMP <-> ADP + UDP in the cytosol. UMP Kinase (EC 2.7.4.14, 2.7.4.22, 2.7.4.4), no gene assigned. KEGG R00158; MetaNetX MNXR105118.
- AMP + UTP <-> ADP + UDP in the cytosol. Uridine triphosphate:AMP phosphotransferase (EC 2.7.4.10), no gene assigned. MetaNetX MNXR73615.
- Water + xanthosine -> D-ribose + Xanthine in the cytosol. Xanthosine hydrolase (EC 3.2.2.8), encoded by E3C_RS0104365. MetaNetX MNXR70077.

Genes: E3C_RS0102490, E3C_RS0103360, E3C_RS0103370, E3C_RS0102025, E3C_RS0105465, E3C_RS0101290, E3C_RS06370, E3C_RS0103825, E3C_RS0104545, E3C_RS0104365, E3C_RS0102835, E3C_RS0101770, E3C_RS0100335, E3C_RS0100325, E3C_RS0100330, E3C_RS06400, E3C_RS0105805